AGORA2 Streptococcus pyogenes str Manfredo: Citric acid cycle
Organism: Streptococcus pyogenes str Manfredo
4 reactions and 3 genes.

- Citrate -> Acetate + Oxaloacetate in the cytosol. Citrate Lyase (EC 4.1.3.6), encoded by SPYM_RS04595 or SPYM_RS04590 or SPYM_RS04600.
- Fumarate + Menaquinol 8 -> Menaquinone 8 + Succinate in the cytosol. fumarate reductase (EC 1.3.99.1), no gene assigned.
- 2-Demethylmenaquinol 8 + Fumarate -> 2-Demethylmenaquinone 8 + Succinate in the cytosol. fumarate reductase (EC 1.3.99.1), no gene assigned.
- Fumarate + Ubiquinol-8 -> Ubiquinone-8 + Succinate in the cytosol. fumarate reductase (EC 1.3.99.1), no gene assigned.